Pantothenate and CoA biosynthesis in Actinomyces naeslundii
Subsystem of 1655.52 (emmamglass/Bacterial_Pathogens_GENRE_Database), a genome-scale metabolic model of Actinomyces naeslundii. It holds 13 reactions and 17 genes.
The model file names no subsystems; reactions are grouped by the subsystem or pathway that their identifiers have in BiGG, VMH, KEGG or MetaCyc, so a group may be only a fragment of its pathway.
Identifiers like ane:AN27039_2303 are KEGG genes, often of other species, which seem to stand in for this genome's matching genes.

reaction | equation | compartment | EC | gene rule | PMID
(R)-Pantoate:NADP+ 2-oxidoreductase | Pantoate + NADP <-> 2-Dehydropantoate + NADPH + H+ | cytosol | 1.1.1.169 | ane:AN27039_2303 or llu:AKJ09_00304 or sdz:Asd1617_00381 or ane:AN27039_2302 | -
3-CH3-2-OXOBUTANOATE-OH-CH3-XFER-RXN | H2O + 3-Methyl-2-oxobutanoate + 5-10-Methylenetetrahydrofolate <-> Tetrahydrofolate + 2-Dehydropantoate | cytosol | 2.1.2.11 | aos:AXE84_10375 | -
ATP:pantothenate 4'-phosphotransferase | Pantetheine + ATP <-> Phosphopantetheine + ADP + H+ | cytosol | 2.7.1.33, 2.7.1.34 | ane:AN27039_0264 | -
Pantetheine-Phosphate Adenylyltransferase | ATP + Phosphopantetheine -> Dephospho-CoA + PPi | cytosol | 2.7.7.3 | ane:AN27039_3046 | -
Dephospho-Coa Kinase | ATP + Dephospho-CoA -> ADP + CoA + H+ | cytosol | 2.7.1.24 | ane:AN27039_2770 | -
ATP:pantothenate 4'-phosphotransferase | ATP + PAN <-> ADP + H+ + 4-phosphopantothenate | cytosol | 2.7.1.33 | ane:AN27039_0264 | -
(R)-4'-Phosphopantothenate:L-Cysteine Ligase | 4-phosphopantothenate + CTP + L-Cysteine -> CMP + PPi + 2 H+ + (R)-4'-Phosphopantothenoyl-L-cysteine | cytosol | 6.3.2.5 | ane:AN27039_2622 | -
N-[(R)-4'-Phosphopantothenoyl]-L-cysteine carboxy-lyase | (R)-4'-Phosphopantothenoyl-L-cysteine + H+ -> Phosphopantetheine + CO2 | cytosol | 4.1.1.36 | ane:AN27039_2622 | -
ATP:pantothenate 4'-phosphotransferase | N-Pantothenoylcysteine + ATP <-> ADP + H+ + (R)-4'-Phosphopantothenoyl-L-cysteine | cytosol | 2.7.1.33 | ane:AN27039_0264 | -
Acetolactate Synthase | 2 Pyruvate + H+ -> ALCTT + CO2 | cytosol | 2.2.1.6 | aos:AXE84_00895 or ane:AN27039_0002 or aos:AXE84_00900 | -
2,3-Dihydroxy-3-Methylbutanoate:Nadp+ Oxidoreductase (Isomerizing) | NADPH + H+ + ALCTT <-> NADP + 2,3-Dihydroxy-isovalerate | cytosol | 1.1.1.86 | ane:AN27039_3229 | -
2,3-Dihydroxy-3-methylbutanoate hydro-lyase | 2,3-Dihydroxy-isovalerate -> H2O + 3-Methyl-2-oxobutanoate | cytosol | 4.2.1.9 | aos:AXE84_06610 or ane:AN27039_1447 | -
CoA:apo-[acyl-carrier-protein] pantetheinephosphotransferase | apo-ACP + CoA <-> Adenosine 3-5-bisphosphate + ACP | cytosol | 2.7.8.-, 2.7.8.7 | ane:AN27039_0260 or ane:AN27039_2646 | -